Cardiolipin Biosynthesis CL(14:1(9Z)/14:1(11Z)/16:0/26:1(9Z)) (SMP0009566, PW010424)

Organism: Saccharomyces cerevisiae
Category: Metabolite Pathway / Metabolic

Reactions:
1. Hydrogen Ion + Glycerone phosphate + NADPH => NADP + Glycerol 3-phosphate
2. (2E)-Hexadecenoyl-CoA + Glycerol 3-phosphate => Coenzyme A + 1-palmitoylglycerol 3-phosphate; enzyme: Glycerol-3-phosphate O-acyltransferase (GPT2, SCT1)
3. Palmityl-CoA + 1-palmitoylglycerol 3-phosphate => Coenzyme A + PA(14:1(9Z)/14:1(11Z)); enzyme: oleoyl-CoA: lysophosphatidate acyltransferase (LOA1, ALE1, TGL4, SLC1, TGL5)
4. Transport: PA(14:1(9Z)/14:1(11Z)) [Endoplasmic Reticulum] => PA(14:1(9Z)/14:1(11Z)) [Mitochondrial Outer Membrane]; transporter: ERMES COMPLEX (MMM1, MDM12, MDM10, MDM34)
5. Transport: PA(14:1(9Z)/14:1(11Z)) [Mitochondrial Outer Membrane] => PA(14:1(9Z)/14:1(11Z)) [Inner Membrane]; transporter: Ups1/Mdm35p heterodimer (UPS1, MDM35)
6. Cytidine triphosphate + Hydrogen Ion + PA(14:1(9Z)/14:1(11Z)) => CDP-DG(14:1(9Z)/14:1(11Z)) + Pyrophosphate; enzyme: Phosphatidate cytidylyltransferase (CDS1, TAM41); EC 2.7.7.41
7. CDP-DG(14:1(9Z)/14:1(11Z)) + Glycerol 3-phosphate => Cytidine monophosphate + PGP(16:0/16:0) + Hydrogen Ion; enzyme: CDP-diacylglycerol--glycerol-3-phosphate 3-phosphatidyltransferase (PGS1); EC 2.7.8.5
8. Water + PGP(16:0/16:0) => PG(16:0/16:0) + Phosphate; enzyme: Phosphatidylglycerophosphatase GEP4, mitochondrial (GEP4); EC 3.1.3.27
9. CDP-DG(16:0/26:1(9Z)) + PG(16:0/16:0) => Cytidine monophosphate + Hydrogen Ion + CL(14:1(9Z)/14:1(11Z)/16:0/26:1(9Z)); enzyme: Cardiolipin synthase (CMP-forming) (CRD1); EC 2.7.8.41
10. CL(14:1(9Z)/14:1(11Z)/16:0/26:1(9Z)) => CL(14:1(9Z)/14:1(11Z)/16:0/26:1(9Z)) (the change is not specified)
11. CL(14:1(9Z)/14:1(11Z)/16:0/26:1(9Z)) => 1-MLCL(0:0/16:0/16:0/16:0); enzyme: lipase Cldp1 (CENPK1137D_3078)
12. 1-MLCL(0:0/16:0/16:0/16:0) => 2-MLCL(16:0/16:0/16:0/0:0)
13. 2-MLCL(16:0/16:0/16:0/0:0) => 2-MLCL(16:0/16:0/16:0/0:0) (the change is not specified)
14. 2-MLCL(16:0/16:0/16:0/0:0) => CL(14:1(9Z)/14:1(11Z)/16:0/26:1(9Z)); enzyme: transacylase Taz1p (CENPK1137D_1833)

Proteins:
Glycerol-3-phosphate O-acyltransferase 2 (GPT2, P36148); Glycerol-3-phosphate O-acyltransferase 1 (SCT1, P32784); acyl-CoA:lyso-phospholipid acyltransferase (ALE1, Q08548); Probable 1-acyl-sn-glycerol-3-phosphate acyltransferase (SLC1, P33333); Lipase 4 (TGL4, P36165); Lysophosphatidic acid:oleoyl-CoA acyltransferase 1 (LOA1, Q06508); Lipase 5 (TGL5, Q12043); CDP-diacylglycerol--glycerol-3-phosphate 3-phosphatidyltransferase (PGS1, P25578); Phosphatidate cytidylyltransferase, mitochondrial (TAM41, P53230); Phosphatidylglycerophosphatase GEP4, mitochondrial (GEP4, P38812); Protein UPS1, mitochondrial (UPS1, Q05776); Mitochondrial distribution and morphology protein 34 (MDM34, P53083); Phosphatidate cytidylyltransferase (CDS1, P38221); Mitochondrial distribution and morphology protein 35 (MDM35, O60200); Maintenance of mitochondrial morphology protein 1 (MMM1, P41800); Mitochondrial distribution and morphology protein 10 (MDM10, P18409); Mitochondrial distribution and morphology protein 12 (MDM12, Q92328); Cardiolipin synthase (CMP-forming) (CRD1, Q07560); lipase Cldp1 (CENPK1137D_3078, N1P9W4); transacylase Taz1p (CENPK1137D_1833, N1NWI7)

Metabolites:
(2E)-Hexadecenoyl-CoA; 1-MLCL(0:0/16:0/16:0/16:0); 1-palmitoylglycerol 3-phosphate; 2-MLCL(16:0/16:0/16:0/0:0); CDP-DG(14:1(9Z)/14:1(11Z)); CDP-DG(16:0/26:1(9Z)); CL(14:1(9Z)/14:1(11Z)/16:0/26:1(9Z)); Coenzyme A; Cytidine monophosphate; Cytidine triphosphate; Glycerol 3-phosphate; Glycerone phosphate; Hydrogen Ion; NADP; NADPH; PA(14:1(9Z)/14:1(11Z)); PG(16:0/16:0); PGP(16:0/16:0); Palmityl-CoA; Phosphate; Pyrophosphate; Water

Description:
The biosynthesis of cardiolipin (CL) begins in the endoplasmic reticulum. Glycerone phosphate interacts with an NADPH resulting in the release of NADP and glycerol 3-phosphate. Glycerol 3-phosphate reacts with glycerol-3-phosphate O-acyltransferase resulting in the release of 1-acyl-sn-glycerol 3-phosphate (lysophosphatidic acid or LysoPA). The resulting compound reacts with an acyl-CoA via lysophosphatidate acyltransferase, resulting in the release of a phosphatidic acid (PA or 1,2-diacyl-sn-glycerol 3-phosphate). Phosphatidic acid is transported to the mitochondrial outer membrane. Once in, it gets transported into the mitochondrial inner membrane. The phosphatidic acid reacts with cytidine triphosphate through a phosphatidate cytidyltransferase resulting in the release of a CDP-diacylglycerol (CDP-DG). The resulting compound reacts with a glycerol 3-phosphate through a CDP-diacylglycerol-glycerol-3-phosphate 3-phosphatidyltransferase resulting in the release of cytidine monophosphate and phosphatidylglycerophosphate (PGP). PGP reacts with phosphatidylglycerophosphatase GEP4 resulting in the release of phosphatidylglycerol (PG). PG reacts with a CDP-DG through a cardiolipin synthase resulting in the release of CL and cytidine monophosphate. Cardiolipin remodelling begins with the removal of an acyl chain to form 1-monolysocardiolipin (1-MLCL) via the lipase Cld1p. This is followed by the enzyme Taz1p transferring an acyl chain from a phospholipid (e.g. phosphatidylcholine) to reform cardiolipin.

References:
PMID 8196651, PMID 7961476, PMID 15210723, PMID 7476212, PMID 8789261, PMID 9169874, PMID 11544256, PMID 8196765, PMID 24374639, PMID 7608137, PMID 1332308, PMID 8972579, PMID 8203164